1520815.0 (lanl/friendlyNets): Ubiquinone and other terpenoid-quinone biosynthesis
Organism: Ruminococcaceae bacterium D5
11 reactions and 7 genes.
The model file names no subsystems; reactions are grouped by the subsystem or pathway that their identifiers have in BiGG, VMH, KEGG or MetaCyc, so a group may be only a fragment of its pathway.

- 2-Oxoglutarate + L-Tyrosine ⇌ L-Glutamate + p-hydroxyphenylpyruvate in the cytosol. L-Tyrosine:2-oxoglutarate aminotransferase (EC 2.6.1.1, 2.6.1.5, 2.6.1.57), encoded by SFI89039.1 or SFJ50584.1 or SFJ28091.1 or SFI50639.1 or SFJ17018.1 or SFJ64179.1 or SFJ44401.1.
- Chorismate → 4-Hydroxybenzoate + Pyruvate in the cytosol. chorismate pyruvate-lyase (4-hydroxybenzoate-forming) (EC 4.1.3.40), no gene assigned.
- 4-Hydroxybenzoate + Farnesylfarnesylgeraniol → 3-Octaprenyl-4-hydroxybenzoate + PPi + H+ in the cytosol. all-trans-octaprenyl-diphosphate:4-hydroxybenzoate 3-octaprenyltransferase (EC 2.5.1.-, 2.5.1.39), no gene assigned.
- Chorismate → Isochorismate in the cytosol. Chorismate hydroxymutase (EC 5.4.4.2, 5.4.99.6), no gene assigned.
- 2-Oxoglutarate + H+ + Isochorismate → CO2 + 2-Succinyl-5-enolpyruvyl-6-hydroxy-3-cyclohexene-1-carboxylate in the cytosol. 2-succinyl-5-enolpyruvyl-6-hydroxy-3-cyclohexene-1-carboxylate synthase (EC 2.2.1.9), no gene assigned.
- 2-Succinyl-5-enolpyruvyl-6-hydroxy-3-cyclohexene-1-carboxylate → SHCHC + Pyruvate in the cytosol. 2-succinyl-6-hydroxy-2,4-cyclohexadiene-1-carboxylate synthase (EC 4.2.99.20), no gene assigned.
- SHCHC → H2O + Succinylbenzoate in the cytosol. (1R,6R)-6-hydroxy-2-succinylcyclohexa-2,4-diene-1-carboxylate hydrolyase (2-succinylbenzoate-forming) (EC 4.2.1.113), no gene assigned.
- Succinylbenzoate + ATP + CoA → PPi + AMP + H+ + Succinylbenzoyl-CoA in the cytosol. O-Succinylbenzoate:CoA ligase (AMP-forming) (EC 6.2.1.26), no gene assigned.
- 2-Octaprenyl-6-methoxyphenol + NADPH + O2 → H2O + NADP + H+ + 2-Octaprenyl-6-methoxy-1,4-benzoquinone in the cytosol. rxn03396 (EC 1.14.13.-), no gene assigned.
- 2-Octaprenyl-6-methoxy-1,4-benzoquinone + S-Adenosyl-L-methionine → 2-Octaprenyl-3-methyl-6-methoxy-1,4-benzoquinone + S-Adenosyl-homocysteine + H+ in the cytosol. rxn03397_c0 (EC 2.1.1.201), no gene assigned.
- NADPH + O2 + H+ + 2-Octaprenyl-3-methyl-6-methoxy-1,4-benzoquinone → 2-Octaprenyl-3-methyl-5-hydroxy-6-methoxy-1,4-benzoquinone + H2O + NADP in the cytosol. 2-Octaprenyl-3-methyl-6-methoxy-1,4-benzoquinone ,NADPH2:oxygen oxidoreductase (EC 1.14.13.-), no gene assigned.

Genes: SFI89039.1, SFJ50584.1, SFJ28091.1, SFI50639.1, SFJ17018.1, SFJ64179.1, SFJ44401.1